Pathway: Fluorobenzoate degradation - Escherichia coli O6:K2:H1 CFT073 (UPEC)
KEGG pathway ecc00364
Organism: Escherichia coli O6:K2:H1 CFT073 (UPEC) (Prokaryotes > Bacteria > Enterobacteria > Escherichia)
The steps and any description are KEGG's general ones. This genome's genes are matched to them by orthology.
Class: Metabolism > Xenobiotics biodegradation and metabolism

Reactions
- 5-Fluoromuconolactone => 2-Maleylacetate. 5-Fluoromuconolactone + H2O <=> 2-Maleylacetate + Hydrofluoric acid (R08120, EC 3.1.1.45). Catalysed by carboxymethylenebutenolidase: c4771, c3736.
- 4-Fluoromuconolactone => 2-Maleylacetate. 4-Fluoromuconolactone + H2O <=> 2-Maleylacetate + Hydrofluoric acid (R08121, EC 3.1.1.45). Catalysed by carboxymethylenebutenolidase: c4771, c3736.
